AGORA2 Streptococcus mutans TCI 86: Lipopolysaccharide biosynthesis
Organism: Streptococcus mutans TCI 86
4 reactions and 6 genes.

reaction | equation | compartment | EC | gene rule | PMID
GLCTR3: glucosyltransferase III (LPS core synthesis) | glucosyl-galactosyl-glucosyl-inner core oligosaccharide lipid A + UDPglucose -> glucosyl-glucosyl-galactosyl-glucosyl-inner core oligosaccharide lipid A + proton + UDP | cytosol | 2.4.1.- | K5I_RS0104590 | -
GLCTR4r: Glucosyltransferase IV, reversible | hydrogenphosphate + Sucrose <-> D-Fructose + D-Glucose 1-phosphate | cytosol | 2.4.1.- | K5I_RS0103850 or WP_002266725.1 | -
KDOCT2: 3-deoxy-manno-octulosonate cytidylyltransferase | CTP + 3-Deoxy-D-manno-2-octulosonate -> CMP-3-deoxy-D-manno-octulosonate + Diphosphate | cytosol | 2.7.7.38 | WP_002269647.1 or K5I_RS0107730 | -
TDPDRRr: dTDP-4-dehydrorhamnose reductase, reversible | dTDP-4-dehydro-6-deoxy-L-mannose(2-) + proton + Nicotinamide adenine dinucleotide phosphate - reduced <-> dTDP-L-rhamnose + Nicotinamide adenine dinucleotide phosphate | cytosol | 1.1.1.133 | K5I_RS0103580 or K5I_RS0103580 | -

Genes: K5I_RS0104590, K5I_RS0103850, WP_002266725.1, WP_002269647.1, K5I_RS0107730, K5I_RS0103580